One subsystem of L_lactis_3A (DriesClose/Validation-PaRMMoSaHN), a genome-scale metabolic model of an organism or community that the file does not name: 4 reactions and 3 genes.

1. L-methionine methanethiol-lyase (deaminating;2-oxobutanoate-forming), EC 4.4.1.11
   H2O + L-Methionine => NH3 + MTTL + 2-Oxobutyrate  (cytosol)
   Genes: EABAIN_00305 or EABAIN_04230 or EABAIN_10765

2. Selenomethionine methanethiol-lyase (deaminating), EC 4.4.1.1, 4.2.1.15
   H2O + Selenomethionine <=> NH3 + 2-Oxobutyrate + Methaneselenol  (cytosol)
   Genes: EABAIN_00305 or EABAIN_04230 or EABAIN_10765

3. L-methionine methanethiol-lyase, EC 4.4.1.11
   L-Methionine <=> MTTL + 2-Aminobut-2-enoate  (cytosol)
   Genes: EABAIN_00305 or EABAIN_04230 or EABAIN_10765

4. 2-Aminobut-2-enoate aminohydrolase (spontaneous), EC 4.4.1.1, 4.2.1.15
   H2O + 2-Aminobut-2-enoate => NH3 + 2-Oxobutyrate  (cytosol)
   Genes: EABAIN_00305 or EABAIN_04230 or EABAIN_10765

Genes: EABAIN_00305, EABAIN_04230, EABAIN_10765

Subsystem: seleno-amino acid detoxification and volatilization I